Phenylalanine, tyrosine and tryptophan biosynthesis in [Clostridium] sp. 28 17 & CAG:470 (metagenomic species pangenome msp_0856)
Subsystem of Gut microbiome atlas model msp_0856, a genome-scale metabolic model of [Clostridium] sp. 28 17 & CAG:470 (metagenomic species pangenome msp_0856). It holds 9 reactions.
The model file names no subsystems; reactions are grouped by the subsystem or pathway that their identifiers have in BiGG, VMH, KEGG or MetaCyc, so a group may be only a fragment of its pathway.

1. L-Aspartate:2-oxoglutarate aminotransferase, EC 2.6.1.57, 2.6.1.78
   Oxaloacetate + Pretyrosine <-> L-Aspartate + Prephenate  (cytosol)

2. Phosphoenolpyruvate:D-erythrose-4-phosphate, EC 2.5.1.54, 4.1.2.15
   H2O + Phosphoenolpyruvate + D-Erythrose4-phosphate -> Phosphate + H+ + DAHP  (cytosol)

3. 2-Dehydro-3-deoxy-D-arabino-heptonate 7-phosphate phosphate-lyase, EC 4.2.3.4, 4.6.1.3
   DAHP -> Phosphate + H+ + 5-Dehydroquinate  (cytosol)

4. 3-Dehydroquinate hydro-lyase, EC 4.2.1.10
   5-Dehydroquinate -> H2O + 3-Dehydroshikimate  (cytosol)

5. Shikimate:NADP+ 5-oxidoreductase, EC 1.1.1.25, 1.1.1.282
   NADP + Shikimate <-> NADPH + H+ + 3-Dehydroshikimate  (cytosol)

6. ATP:shikimate 3-phosphotransferase, EC 2.7.1.71
   ATP + Shikimate -> ADP + 3-phosphoshikimate  (cytosol)

7. Phosphoenolpyruvate:3-phosphoshikimate, EC 2.5.1.19
   Phosphoenolpyruvate + 3-phosphoshikimate <-> Phosphate + H+ + 5-O--1-Carboxyvinyl-3-phosphoshikimate  (cytosol)

8. 5-O-(1-Carboxyvinyl)-3-phosphoshikimate phosphate-lyase, EC 4.2.3.5
   5-O--1-Carboxyvinyl-3-phosphoshikimate -> Phosphate + H+ + Chorismate  (cytosol)

9. 1-(2-Carboxyphenylamino)-1-deoxy-D-ribulose-5-phosphate, EC 4.1.1.48
   H+ + 1-(2-carboxyphenylamino)-1-deoxyribulose 5-phosphate -> H2O + CO2 + Indoleglycerol phosphate  (cytosol)